Phosphatidylinositol phosphate metabolism in Caenorhabditis elegans
Subsystem of mergedModel (LewisLabUCSD/celegans_reconciliation), a genome-scale metabolic model of Caenorhabditis elegans. It holds 19 reactions and 14 genes.

1. phosphatidylinositol N-acetylglucosaminyltransferase (R_2_4_1_198_RXN_n)
   UDP-N-acetyl-D-glucosamine + Phosphatidylinositol => H+ + UDP + 6-(N-acetyl-D-glucosaminyl)-1-phosphatidyl-1D-myo-inositol  (nucleus)
   Genes: pigc-1 [WBGene00011860]
   Note: Synonyms: none
proteins: T20D3.8
citations:

2. phosphatidylinositol N-acetylglucosaminyltransferase (R_2_4_1_198_RXN_m)
   UDP-N-acetyl-D-glucosamine + Phosphatidylinositol => H+ + UDP + 6-(N-acetyl-D-glucosaminyl)-1-phosphatidyl-1D-myo-inositol  (mitochondrion)
   Genes: (piga-1 [WBGene00008431]) or (pigq-1 [WBGene00008504])
   Note: Synonyms: none
proteins: D2085.6, F01G4.5
citations:

3. phosphatidylinositol N-acetylglucosaminyltransferase (R_2_4_1_198_RXN_c)
   UDP-N-acetyl-D-glucosamine + Phosphatidylinositol => H+ + UDP + 6-(N-acetyl-D-glucosaminyl)-1-phosphatidyl-1D-myo-inositol  (cytosol)
   Genes: (piga-1 [WBGene00008431]) or (pigq-1 [WBGene00008504]) or (pigc-1 [WBGene00011860])
   Note: Synonyms: none
proteins: D2085.6, F01G4.5, T20D3.8
citations:

4. N-acetylglucosaminylphosphatidylinositol deacetylase (R_3_1_1_69_RXN_c)
   H2O + 6-(N-acetyl-D-glucosaminyl)-1-phosphatidyl-1D-myo-inositol => H+ + 6-(alpha-D-glucosaminyl)-1-phosphatidyl-1D-myo-inositol + Acetate  (cytosol)
   Genes: pigl-1 [WBGene00013131]
   Note: Synonyms: ,N,-acetyl-D-glucosaminylphosphatidylinositol acetylhydrolase, ,N,-acetylglucosaminylphosphatidylinositol                          de-,N,-acetylase, GlcNAc-PI de-,N,-acetylase, GlcNAc-PI deacetylase, acetylglucosaminylphosphatidylinositol deacetylase
proteins: MONOMER909-5
citations:

5. RXN909 58 c (R_RXN909_58_c)
   6-(alpha-D-glucosaminyl)-1-phosphatidyl-1D-myo-inositol + Palmitoyl-CoA (n-C16:0CoA) => glucosaminyl-acylphosphatidylinositol + CoA  (cytosol)
   Note: Synonyms: none
citations:

6. RXN909 67 c (R_RXN909_67_c)
   glucosaminyl-acylphosphatidylinositol + Dolichyl phosphate D-mannose => Mannosyl-glucosaminyl-acylphosphatidylinositiol + H+ + Dolichol phosphate  (cytosol)
   Genes: pigm-1 [WBGene00007189]
   Note: Synonyms: none
proteins: B0491.1
citations:

7. RXN909 78 c (R_RXN909_78_c)
   Mannosyl-glucosaminyl-acylphosphatidylinositiol + Phosphatidylethanolamine => emgacpail + 1,2-diacylglycerol  (cytosol)
   Genes: pign-1 [WBGene00021840]
   Note: Synonyms: none
proteins: Y54E10BR.1
citations:

8. RXN909 154 c (R_RXN909_154_c)
   gpi + 1,2-diacylglycerol => em2emgacpail + Phosphatidylethanolamine  (cytosol)
   Note: Synonyms: none
citations:

9. RXN909 150 c (R_RXN909_150_c)
   em2emgacpail + Dolichyl phosphate D-mannose => ({[(mannosyl),(phosphoethanolaminyl)]-dimannosyl},{phosphoethanolaminyl})-mannosyl-glucosaminyl-acylphosphatidylinositol (M4B) + H+ + Dolichol phosphate  (cytosol)
   Note: Synonyms: none
citations:

10. M4CET3 c (R_M4CET3_c)
   m3emgacpail + Phosphatidylethanolamine => ({[(mannosyl),(phosphoethanolaminyl)]-dimannosyl},{phosphoethanolaminyl})-mannosyl-glucosaminyl-acylphosphatidylinositol (M4B) + 1,2-diacylglycerol  (cytosol)
   Genes: pigo-1 [WBGene00016159]
   Note: Synonyms: none
proteins: C27A12.9
citations:

11. H3ET c (R_H3ET_c)
   m2gacpail + Phosphatidylethanolamine => (mannosyl),(phosphoethanolaminyl)-mannosyl-glucosylaminyl-acylphosphatidylinositol (B) + 1,2-diacylglycerol  (cytosol)
   Genes: pign-1 [WBGene00021840]
   Note: Synonyms: none
proteins: Y54E10BR.1
citations:

12. RXN909 80 c (R_RXN909_80_c)
   (mannosyl),(phosphoethanolaminyl)-mannosyl-glucosylaminyl-acylphosphatidylinositol (B) + Dolichyl phosphate D-mannose => m2emgacpail + H+ + Dolichol phosphate  (cytosol)
   Note: Synonyms: none
citations:

13. RXN909 113 c (R_RXN909_113_c)
   m2emgacpail + Phosphatidylethanolamine => em2emgacpail + 1,2-diacylglycerol  (cytosol)
   Genes: pigo-1 [WBGene00016159]
   Note: Synonyms: none
proteins: C27A12.9
citations:

14. H4ET3 c (R_H4ET3_c)
   m3gacpail + Phosphatidylethanolamine => em3gacpail + 1,2-diacylglycerol  (cytosol)
   Genes: (pigo-1 [WBGene00016159]) or (pign-1 [WBGene00021840])
   Note: Synonyms: none
proteins: C27A12.9, Y54E10BR.1
citations:

15. RXN909 79 c (R_RXN909_79_c)
   emgacpail + Dolichyl phosphate D-mannose => (mannosyl),(phosphoethanolaminyl)-mannosyl-glucosylaminyl-acylphosphatidylinositol (B) + H+ + Dolichol phosphate  (cytosol)
   Genes: pigv-1 [WBGene00020375]
   Note: Synonyms: none
proteins: T09B4.1
citations:

16. RXN909 323 c (R_RXN909_323_c)
   Mannosyl-glucosaminyl-acylphosphatidylinositiol + Dolichyl phosphate D-mannose => m2gacpail + H+ + Dolichol phosphate  (cytosol)
   Genes: pigv-1 [WBGene00020375]
   Note: Synonyms: none
proteins: T09B4.1
citations:

17. RXN909 266 c (R_RXN909_266_c)
   D-glucosaminylphosphatidylinositol + Palmitoyl-CoA (n-C16:0CoA) => glucosaminyl-acylphosphatidylinositol + CoA  (cytosol)
   Genes: pigw-1 [WBGene00022447]
   Note: Synonyms: none
proteins: MONOMER909-3884
citations:

18. RXN909 151 c (R_RXN909_151_c)
   glycophosphatidylinositol (GPI)-anchored protein precursor + gpi => Glycophosphatidylinositol (GPI) signal sequence (C-terminal peptide) + gpi_prot  (cytosol)
   Genes: (pigt-1 [WBGene00008918]) or (pigs-1 [WBGene00011776]) or (gpaa-1 [WBGene00018006]) or (pigu-1 [WBGene00011914]) or (pigk-1 [WBGene00011482])
   Note: Synonyms: none
proteins: MONOMER909-1312, T14G10.7, MONOMER909-4500, T22C1.3, T05E11.6
citations:

19. RXN909 155 c (R_RXN909_155_c)
   Glycophosphatidylinositol (GPI) signal sequence (C-terminal peptide) + M LPAREN em RPAREN 3gacpail prot hs r => glycophosphatidylinositol (GPI)-anchored protein precursor + Mannosyl-3-(phosphoethanolaminyl-mannosyl)-glucosaminyl-acylphosphatidylinositol (M4A)  (cytosol)
   Genes: (pigt-1 [WBGene00008918]) or (pigk-1 [WBGene00011482]) or (gpaa-1 [WBGene00018006]) or (pigs-1 [WBGene00011776]) or (pigu-1 [WBGene00011914])
   Note: Synonyms: none
proteins: MONOMER909-1312, T05E11.6, MONOMER909-4500, T14G10.7, T22C1.3
citations: